One subsystem of KBase model GCF_000020905.1, a genome-scale metabolic model of Desulfurococcus amylolyticus 1221n: 15 reactions and 17 genes.
The model file names no subsystems; reactions are grouped by the subsystem or pathway that their identifiers have in BiGG, VMH, KEGG or MetaCyc, so a group may be only a fragment of its pathway.

- ATP + CoA + Acetate ⇌ ADP + Phosphate + Acetyl-CoA in the cytosol. Acetate:CoA ligase (ADP-forming) (EC 6.2.1.13), encoded by (acs and DKAM_RS04405) or (DKAM_RS04400 and DKAM_RS03450).
- ATP + Pyruvate ⇌ ADP + Phosphoenolpyruvate + H+ in the cytosol. ATP:pyruvate 2-O-phosphotransferase (EC 2.7.1.40), encoded by pyk.
- Oxaloacetate + GTP ⇌ CO2 + GDP + Phosphoenolpyruvate in the cytosol. GTP:oxaloacetate carboxy-lyase (adding GTP;phosphoenolpyruvate-forming) (EC 4.1.1.32), encoded by DKAM_RS06720.
- 2-Phospho-D-glycerate ⇌ H2O + Phosphoenolpyruvate in the cytosol. 2-phospho-D-glycerate hydro-lyase (phosphoenolpyruvate-forming) (EC 4.2.1.11), encoded by eno.
- ADPglucose + glycogen(n-1) ⇌ ADP + Glycogen in the cytosol. glycogen synthase (ADPGlc) (EC 2.4.1.21), encoded by DKAM_RS01660.
- ATP + beta-D-Glucose ⇌ ADP + H+ + beta-D-Glucose 6-phosphate in the cytosol. ATP:beta-D-glucose 6-phosphotransferase (EC 2.7.1.1, 2.7.1.2), encoded by DKAM_RS02610.
- beta-D-Glucose 6-phosphate ⇌ D-fructose-6-phosphate in the cytosol. beta-D-Glucose 6-phosphate ketol-isomerase (EC 5.3.1.9), encoded by DKAM_RS04815.
- 2-Phospho-D-glycerate ⇌ 3-Phosphoglycerate in the cytosol. 2-Phospho-D-glycerate 2,3-phosphomutase (EC 5.4.2.1, 5.4.2.11, 5.4.2.12), encoded by apgM.
- H2O + Glyceraldehyde3-phosphate + Oxidizedferredoxin ⇌ 3 H+ + 3-Phosphoglycerate + Reducedferredoxin in the cytosol. D-glyceraldehyde-3-phosphate:ferredoxin oxidoreductase (EC 1.2.7.5, 1.2.7.6), encoded by DKAM_RS02385.
- ATP + 3-Phosphoglycerate ⇌ ADP + 1,3-Bisphospho-D-glycerate in the cytosol. ATP:3-phospho-D-glycerate 1-phosphotransferase (EC 2.7.2.3), encoded by DKAM_RS00885.
- NAD + Phosphate + Glyceraldehyde3-phosphate ⇌ NADH + H+ + 1,3-Bisphospho-D-glycerate in the cytosol. D-Glyceraldehyde-3-phosphate:NAD+ oxidoreductase(phosphorylating) (EC 1.2.1.12, 1.2.1.59), encoded by DKAM_RS00890.
- NADPH + H+ + 1,3-Bisphospho-D-glycerate → NADP + Phosphate + Glyceraldehyde3-phosphate in the cytosol. D-Glyceraldehyde-3-phosphate:NADP+ oxidoreductase(phosphorylating) (EC 1.2.1.13, 1.2.1.59), encoded by DKAM_RS00890.
- Glyceraldehyde3-phosphate ⇌ Glycerone-phosphate in the cytosol. D-glyceraldehyde-3-phosphate aldose-ketose-isomerase (EC 5.3.1.1), encoded by tpiA.
- NAD + Ethanol ⇌ NADH + H+ + Acetaldehyde in the cytosol. Ethanol:NAD+ oxidoreductase (EC 1.1.1.1, 1.1.1.71), encoded by DKAM_RS05485.
- Pyruvate + TPP + H+ → CO2 + 2-Hydroxyethyl-ThPP in the cytosol. pyruvate:thiamin diphosphate acetaldehydetransferase (decarboxylating) (EC 1.2.4.1, 2.2.1.6, 4.1.1.1), encoded by DKAM_RS05960.

Subsystem: Glycolysis / Gluconeogenesis